One subsystem of Path2Models BMID000000141552, a genome-scale metabolic model of Porphyromonas gingivalis (strain ATCC BAA-308 / W83): 6 reactions and 5 genes.
The model assigns no subsystems; reactions are grouped by the KEGG pathway of their KEGG reaction, so a group may be only a fragment of its pathway. Arrows are two-way because the pipeline did not curate directions.

1. R07762, EC 2.3.1.179, 2.3.1.199, 2.3.1.41
   CO(2) + 3-Oxostearoyl-[acp] + holo-[acyl-carrier protein] <-> carboxyacetyl-[acyl-carrier protein] + palmitoyl-[acyl-carrier protein]  (intracellular)
   Genes: PG1764

2. R07763, EC 1.1.1.100
   H(+) + 3-Oxostearoyl-[acp] + NADPH <-> 3-Hydroxyoctadecanoyl-[acp] + NADP(+)  (intracellular)
   Genes: PG1239

3. R07759, EC 1.1.1.-, 1.1.1.211, 1.1.1.330
   H(+) + 3-oxooctadecanoyl-CoA(4-) + NADPH <-> 3-hydroxyoctadecanoyl-CoA(4-) + NADP(+)  (intracellular)
   Genes: PG1239

4. R07760, EC 4.2.1.-, 4.2.1.134, 4.2.1.17, 4.2.1.74
   H2O + trans-2-octadecenoyl-CoA(4-) <-> 3-hydroxyoctadecanoyl-CoA(4-)  (intracellular)

5. R07765, EC 1.3.1.93
   H(+) + NADH(2-) + (2E)-Octadecenoyl-[acp] <-> Octadecanoyl-[acyl-carrier protein] + NAD(+)  (intracellular)
   Genes: PG1416

6. Palmitoyl-CoA hydrolase, EC 3.1.2.2, 3.1.2.22
   H2O + palmitoyl-CoA <-> H(+) + palmitate + CoA  (intracellular)
   Genes: PG1145 or PG1829

Genes: PG1764, PG1239, PG1416, PG1145, PG1829

Subsystem: Biosynthesis of unsaturated fatty acids